A KEGG organism pathway
Organism: Thalassovita gelatinovora (Prokaryotes > Bacteria > Alphaproteobacteria > Thalassovita) (part 8 of 8)
Genes are placed on KEGG's reference pathway by orthology. The organism may not use every step.

Further reactions:
Glutathione <=> R-S-Glutathione. RX + Glutathione <=> Halide + R-S-Glutathione (R03522, EC 2.5.1.18). Catalysed by glutathione S-transferase: HFZ77_00380, HFZ77_00680, HFZ77_06640, HFZ77_08620, HFZ77_09380, HFZ77_11155, HFZ77_12745, HFZ77_14520.
R-S-Glutathione <=> R-S-Cysteinylglycine. R-S-Glutathione + H2O <=> R-S-Cysteinylglycine + L-Glutamate (R03916, EC 2.3.2.2). Catalysed by gamma-glutamyltranspeptidase / glutathione hydrolase: ggt, HFZ77_10565, HFZ77_18420.
R-S-Cysteinylglycine <=> S-Substituted L-cysteine. R-S-Cysteinylglycine + H2O <=> S-Substituted L-cysteine + Glycine (R04951, EC 3.4.11.1, 3.4.11.2). Catalysed by leucyl aminopeptidase: HFZ77_02495, HFZ77_09545; aminopeptidase N: pepN.
Glutathione disulfide <=> Glutathione. 2 Glutathione + NADP+ <=> Glutathione disulfide + NADPH + H+ (R00115, EC 1.8.1.7). Catalysed by glutathione reductase (NADPH): gor (HFZ77_05615).
Glutathione <=> 5-Oxoproline + Cys-Gly. Glutathione <=> Cys-Gly + 5-Oxoproline (R11861, EC 4.3.2.7). Catalysed by glutathione-specific gamma-glutamylcyclotransferase: HFZ77_13135.
Glutathione disulfide <=> Glutathione. 2 Glutathione + ROOH <=> Glutathione disulfide + H2O + ROH (R12578, EC 1.11.1.27). Catalysed by glutaredoxin/glutathione-dependent peroxiredoxin: HFZ77_10045.
Nitroalkane <=> Nitrite. Ethylnitronate + Oxygen + Reduced FMN <=> Acetaldehyde + Nitrite + FMN + H2O (R00025, EC 1.13.12.16). Catalysed by nitronate monooxygenase: HFZ77_03370, HFZ77_17030.
Peptide <=> L-Proline. Peptide + H2O <=> L-Proline + Peptide (R00135, EC 3.4.11.5). Catalysed by proline iminopeptidase: pip (HFZ77_11725).
4-Carboxy-4-hydroxy-2-oxoadipate <=> Oxaloacetate. 4-Carboxy-4-hydroxy-2-oxoadipate <=> Oxaloacetate + Pyruvate (R00350, EC 4.1.3.17). Catalysed by 4-hydroxy-4-methyl-2-oxoglutarate aldolase: HFZ77_06455.
4-Hydroxy-2-oxoglutarate <=> Glyoxylate. 4-Hydroxy-2-oxoglutarate <=> Pyruvate + Glyoxylate (R00470, EC 4.1.3.42). Catalysed by 2-dehydro-3-deoxyphosphogluconate aldolase / (4S)-4-hydroxy-2-oxoglutarate aldolase: eda.
L-Asparagine <=> L-Aspartate. L-Asparagine + H2O <=> L-Aspartate + Ammonia (R00485, EC 3.5.1.1). Catalysed by L-asparaginase: HFZ77_16870.
ITP <=> IMP. ITP + H2O <=> IMP + Diphosphate (R00720, EC 3.6.1.66). Catalysed by XTP/dITP diphosphohydrolase: rdgB; nucleoside triphosphate diphosphatase: mazG.
ITP <=> IDP. ATP + IDP <=> ADP + ITP (R00722, EC 2.7.4.6). Catalysed by nucleoside-diphosphate kinase: ndk.
Ethanol <=> Acetaldehyde. Ethanol + NAD+ <=> Acetaldehyde + NADH + H+ (R00754, EC 1.1.1.1). Catalysed by S-(hydroxymethyl)glutathione dehydrogenase / alcohol dehydrogenase: HFZ77_07750, HFZ77_09510.
D-Sorbitol <=> D-Fructose. D-Sorbitol + NAD+ <=> D-Fructose + NADH + H+ (R00875, EC 1.1.1.14). Catalysed by L-iditol 2-dehydrogenase: HFZ77_14625.
D-Ribose <=> D-Ribose 5-phosphate. ATP + D-Ribose <=> ADP + D-Ribose 5-phosphate (R01051, EC 2.7.1.15). Catalysed by ribokinase: HFZ77_11600.
ADP-ribose <=> D-Ribose 5-phosphate. ADP-ribose + H2O <=> AMP + D-Ribose 5-phosphate (R01054, EC 3.6.1.13, 3.6.1.-). Catalysed by ADP-ribose diphosphatase: HFZ77_00905.
O-Acetyl-L-homoserine <=> L-Homocysteine. O-Acetyl-L-homoserine + Hydrogen sulfide <=> L-Homocysteine + Acetate (R01287, EC 2.5.1.49). Catalysed by O-acetylhomoserine (thiol)-lyase: HFZ77_18560.
Acyl-[acyl-carrier protein] <=> trans-2,3-Dehydroacyl-[acyl-carrier protein]. Acyl-[acyl-carrier protein] + NADP+ <=> trans-2,3-Dehydroacyl-[acyl-carrier protein] + NADPH + H+ (R01404, EC 1.3.1.10). Catalysed by enoyl-[acyl-carrier protein] reductase I: fabI, HFZ77_14955.
5-Methylcytosine <=> Thymine. 5-Methylcytosine + H2O <=> Thymine + Ammonia (R01411, EC 3.5.4.1). Catalysed by cytosine/creatinine deaminase: HFZ77_01160.
Cob(I)alamin <=> Cobamide coenzyme. ATP + Cob(I)alamin <=> Triphosphate + Cobamide coenzyme (R01492, EC 2.5.1.17). Catalysed by cob(I)alamin adenosyltransferase: HFZ77_13290; cob(I)alamin adenosyltransferase: cobO.
Deoxycytidine <=> dCMP. dCMP + H2O <=> Deoxycytidine + Orthophosphate (R01664, EC 3.1.3.5, 3.1.3.89). Catalysed by 5'/3'-nucleotidase: surE; 5'-nucleotidase: HFZ77_11395; 5'-nucleotidase / UDP-sugar diphosphatase: HFZ77_06580.
Pyridoxal <=> Pyridoxamine. Pyridoxamine + H2O + Oxygen <=> Pyridoxal + Ammonia + Hydrogen peroxide (R01710, EC 1.4.3.5). Catalysed by pyridoxamine 5'-phosphate oxidase: pdxH.
Pyridoxal <=> Pyridoxine. Pyridoxine + Oxygen <=> Pyridoxal + Hydrogen peroxide (R01711, EC 1.4.3.5). Catalysed by pyridoxamine 5'-phosphate oxidase: pdxH.
(R)-S-Lactoylglutathione <=> (R)-Lactate. (R)-S-Lactoylglutathione + H2O <=> Glutathione + (R)-Lactate (R01736, EC 3.1.2.6). Catalysed by hydroxyacylglutathione hydrolase: gloB (HFZ77_13160).
O-Acetyl-L-homoserine <=> L-Homoserine. Acetyl-CoA + L-Homoserine <=> CoA + O-Acetyl-L-homoserine (R01776, EC 2.3.1.31). Catalysed by homoserine O-acetyltransferase/O-succinyltransferase: HFZ77_16740; homoserine O-succinyltransferase/O-acetyltransferase: HFZ77_01815.
O-Acetyl-L-homoserine <=> L-Homocysteine. O-Acetyl-L-homoserine + Thiosulfate + Thioredoxin + H+ <=> L-Homocysteine + Sulfite + Thioredoxin disulfide + Acetate (R02026). Catalysed by O-acetylhomoserine (thiol)-lyase: HFZ77_18560.
Imidazole-4-acetaldehyde <=> Imidazole-4-acetate. Imidazole-4-acetaldehyde + NAD+ + H2O <=> Imidazole-4-acetate + NADH + H+ (R04065, EC 1.2.1.3). Catalysed by aldehyde dehydrogenase (NAD+): HFZ77_09760, HFZ77_10370, HFZ77_10515.
Nicotinamide-beta-riboside <=> Nicotinamide. Nicotinamide-beta-riboside + Orthophosphate <=> Nicotinamide + alpha-D-Ribose 1-phosphate (R02294, EC 2.4.2.1). Catalysed by purine-nucleoside phosphorylase: deoD.
Nicotinamide-beta-riboside <=> Nicotinamide D-ribonucleotide. Nicotinamide D-ribonucleotide + H2O <=> Nicotinamide-beta-riboside + Orthophosphate (R02323, EC 3.1.3.5). Catalysed by 5'/3'-nucleotidase: surE; 5'-nucleotidase / UDP-sugar diphosphatase: HFZ77_06580.
Nicotinamide D-ribonucleotide <=> NAD+. NAD+ + H2O <=> AMP + Nicotinamide D-ribonucleotide (R00103, EC 3.6.1.22, 3.6.1.9). Catalysed by NAD+ diphosphatase: nudC; nucleoside triphosphate diphosphatase: mazG.
Nicotinamide D-ribonucleotide <=> NAD+. ATP + Nicotinamide D-ribonucleotide <=> Diphosphate + NAD+ (R00137, EC 2.7.7.18). Catalysed by nicotinate-nucleotide adenylyltransferase: HFZ77_16260.
Nicotinamide D-ribonucleotide <=> Nicotinate D-ribonucleotide. Nicotinamide D-ribonucleotide + H2O <=> Nicotinate D-ribonucleotide + Ammonia (R02322, EC 3.5.1.42). Catalysed by nicotinamide-nucleotide amidase: HFZ77_01910.
2,4-Diketo-3-deoxy-L-fuconate <=> (S)-Lactate. 2,4-Diketo-3-deoxy-L-fuconate + H2O <=> (S)-Lactate + Pyruvate (R10691, EC 3.7.1.26). Catalysed by 2,4-didehydro-3-deoxy-L-rhamnonate hydrolase: HFZ77_18080.
Deoxycytidine <=> Deoxyuridine. Deoxycytidine + H2O <=> Deoxyuridine + Ammonia (R02485, EC 3.5.4.5). Catalysed by cytidine deaminase: HFZ77_06705.
Deoxyuridine <=> dUMP. ATP + Deoxyuridine <=> ADP + dUMP (R02099, EC 2.7.1.21). Catalysed by thymidine kinase: HFZ77_14170.
Deoxyuridine <=> dUMP. dUMP + H2O <=> Deoxyuridine + Orthophosphate (R02102, EC 3.1.3.5, 3.1.3.89). Catalysed by 5'/3'-nucleotidase: surE; 5'-nucleotidase: HFZ77_11395; 5'-nucleotidase / UDP-sugar diphosphatase: HFZ77_06580.
Deoxyuridine <=> Uracil. Deoxyuridine + Orthophosphate <=> Uracil + 2-Deoxy-D-ribose 1-phosphate (R02484, EC 2.4.2.4, 2.4.2.1). Catalysed by thymidine phosphorylase: HFZ77_06700; purine-nucleoside phosphorylase: deoD.
(R)-Lactaldehyde <=> Methylglyoxal. (R)-Lactaldehyde + NAD+ <=> Methylglyoxal + NADH + H+ (R02527, EC 1.1.1.79). Catalysed by glyoxylate/hydroxypyruvate reductase: HFZ77_08160, HFZ77_08540.
(R)-S-Lactoylglutathione <=> Methylglyoxal. (R)-S-Lactoylglutathione <=> Glutathione + Methylglyoxal (R02530, EC 4.4.1.5). Catalysed by lactoylglutathione lyase: HFZ77_17280.
beta-D-Fructose 6-phosphate <=> alpha-D-Glucose 6-phosphate. alpha-D-Glucose 6-phosphate <=> beta-D-Fructose 6-phosphate (R02740, EC 5.3.1.9). Catalysed by glucose-6-phosphate isomerase: pgi.
2-Deoxy-D-ribose 1-phosphate <=> 2-Deoxy-D-ribose 5-phosphate (R02749, EC 5.4.2.7). Catalysed by phosphopentomutase: HFZ77_06695.
2-Deoxy-D-ribose 5-phosphate <=> D-Glyceraldehyde 3-phosphate. 2-Deoxy-D-ribose 5-phosphate <=> D-Glyceraldehyde 3-phosphate + Acetaldehyde (R01066, EC 4.1.2.4). Catalysed by deoxyribose-phosphate aldolase: deoC (HFZ77_10375).
2-Deoxy-D-ribose 5-phosphate <=> Deoxyribose. 2-Deoxy-D-ribose 5-phosphate + ADP <=> Deoxyribose + ATP (R02750, EC 2.7.1.15). Catalysed by ribokinase: HFZ77_11600.
3-Oxoacyl-[acyl-carrier protein] <=> (3R)-3-Hydroxyacyl-[acyl-carrier protein]. (3R)-3-Hydroxyacyl-[acyl-carrier protein] + NADP+ <=> 3-Oxoacyl-[acyl-carrier protein] + NADPH + H+ (R02767, EC 1.1.1.100). Catalysed by 3-oxoacyl-[acyl-carrier protein] reductase: fabG, HFZ77_04620, HFZ77_06100, HFZ77_09605, HFZ77_09750, HFZ77_16835.
(3R)-3-Hydroxyacyl-[acyl-carrier protein] <=> trans-2,3-Dehydroacyl-[acyl-carrier protein]. (3R)-3-Hydroxyacyl-[acyl-carrier protein] <=> trans-2,3-Dehydroacyl-[acyl-carrier protein] + H2O (R10208, EC 4.2.1.59). Catalysed by 3-hydroxyacyl-[acyl-carrier protein] dehydratase / trans-2-decenoyl-[acyl-carrier protein] isomerase: fabA; 3-hydroxyacyl-[acyl-carrier-protein] dehydratase: fabZ.
UDP-N-acetylmuramoyl-L-alanine <=> UDP-N-acetylmuramoyl-L-alanyl-D-glutamate. ATP + UDP-N-acetylmuramoyl-L-alanine + D-Glutamate <=> ADP + Orthophosphate + UDP-N-acetylmuramoyl-L-alanyl-D-glutamate (R02783, EC 6.3.2.9). Catalysed by UDP-N-acetylmuramoylalanine--D-glutamate ligase: HFZ77_18340.
UDP-N-acetylmuramoyl-L-alanyl-gamma-D-glutamyl-L-lysine <=> UDPMurNAc(oyl-L-Ala-D-gamma-Glu-L-Lys-D-Ala-D-Ala). ATP + UDP-N-acetylmuramoyl-L-alanyl-gamma-D-glutamyl-L-lysine + D-Alanyl-D-alanine <=> ADP + Orthophosphate + UDPMurNAc(oyl-L-Ala-D-gamma-Glu-L-Lys-D-Ala-D-Ala) (R04573, EC 6.3.2.10). Catalysed by UDP-N-acetylmuramoyl-tripeptide--D-alanyl-D-alanine ligase: murF.
UDPMurNAc(oyl-L-Ala-D-gamma-Glu-L-Lys-D-Ala-D-Ala) <=> MurAc(oyl-L-Ala-D-gamma-Glu-L-Lys-D-Ala-D-Ala)-diphospho-undecaprenol. UDPMurNAc(oyl-L-Ala-D-gamma-Glu-L-Lys-D-Ala-D-Ala) + di-trans,poly-cis-Undecaprenyl phosphate <=> UMP + MurAc(oyl-L-Ala-D-gamma-Glu-L-Lys-D-Ala-D-Ala)-diphospho-undecaprenol (R05629, EC 2.7.8.13). Catalysed by phospho-N-acetylmuramoyl-pentapeptide-transferase: HFZ77_18335.
MurAc(oyl-L-Ala-D-gamma-Glu-L-Lys-D-Ala-D-Ala)-diphospho-undecaprenol <=> Undecaprenyl-diphospho-N-acetylmuramoyl-(N-acetylglucosamine)-L-alanyl-gamma-D-glutamyl-L-lysyl-D-alanyl-D-alanine. MurAc(oyl-L-Ala-D-gamma-Glu-L-Lys-D-Ala-D-Ala)-diphospho-undecaprenol + UDP-N-acetyl-alpha-D-glucosamine <=> Undecaprenyl-diphospho-N-acetylmuramoyl-(N-acetylglucosamine)-L-alanyl-gamma-D-glutamyl-L-lysyl-D-alanyl-D-alanine + UDP (R05662, EC 2.4.1.227). Catalysed by UDP-N-acetylglucosamine--N-acetylmuramyl-(pentapeptide) pyrophosphoryl-undecaprenol N-acetylglucosamine transferase: HFZ77_05375.
XTP <=> Xanthosine 5'-phosphate. XTP + H2O <=> Xanthosine 5'-phosphate + Diphosphate (R02720, EC 3.6.1.66). Catalysed by XTP/dITP diphosphohydrolase: rdgB.
Pantetheine <=> Pantetheine 4'-phosphate. ATP + Pantetheine <=> ADP + Pantetheine 4'-phosphate (R02971, EC 2.7.1.33). Catalysed by type III pantothenate kinase: HFZ77_04680.
UDP-N-acetylmuramoyl-L-alanine <=> UDP-N-acetylmuramate. ATP + UDP-N-acetylmuramate + L-Alanine <=> ADP + Orthophosphate + UDP-N-acetylmuramoyl-L-alanine (R03193, EC 6.3.2.8). Catalysed by UDP-N-acetylmuramate--alanine ligase: HFZ77_05370.
4-Trimethylammoniobutanal <=> 4-Trimethylammoniobutanoate. 4-Trimethylammoniobutanal + NAD+ + H2O <=> 4-Trimethylammoniobutanoate + NADH + H+ (R03283, EC 1.2.1.3). Catalysed by aldehyde dehydrogenase (NAD+): HFZ77_09760, HFZ77_10370, HFZ77_10515.
4-Trimethylammoniobutanoate <=> Carnitine. 4-Trimethylammoniobutanoate + 2-Oxoglutarate + Oxygen <=> Carnitine + Succinate + CO2 (R02397, EC 1.14.11.1). Catalysed by gamma-butyrobetaine dioxygenase: HFZ77_10825.
2-Carboxy-2,5-dihydro-5-oxofuran-2-acetate <=> 2-Oxo-2,3-dihydrofuran-5-acetate. 2-Carboxy-2,5-dihydro-5-oxofuran-2-acetate <=> 2-Oxo-2,3-dihydrofuran-5-acetate + CO2 (R03470, EC 4.1.1.44). Catalysed by 4-carboxymuconolactone decarboxylase: HFZ77_04720, HFZ77_11915.
2',3'-Cyclic AMP <=> 3'-AMP. 2',3'-Cyclic AMP + H2O <=> 3'-AMP (R03537, EC 3.1.4.16). Catalysed by 2',3'-cyclic-nucleotide 2'-phosphodiesterase / 3'-nucleotidase: HFZ77_13345, HFZ77_13480; 2',3'-cyclic-nucleotide 2'-phosphodiesterase: HFZ77_07050.
3'-AMP <=> Adenosine. 3'-AMP + H2O <=> Adenosine + Orthophosphate (R01562, EC 3.1.3.6). Catalysed by 2',3'-cyclic-nucleotide 2'-phosphodiesterase / 3'-nucleotidase: HFZ77_13345, HFZ77_13480; 5'/3'-nucleotidase: surE.
2',3'-Cyclic UMP <=> 3'-UMP. 2',3'-Cyclic UMP + H2O <=> 3'-UMP (R03538, EC 3.1.4.16). Catalysed by 2',3'-cyclic-nucleotide 2'-phosphodiesterase / 3'-nucleotidase: HFZ77_13345, HFZ77_13480; 2',3'-cyclic-nucleotide 2'-phosphodiesterase: HFZ77_07050.
3'-UMP <=> Uridine. 3'-UMP + H2O <=> Uridine + Orthophosphate (R01877, EC 3.1.3.6). Catalysed by 2',3'-cyclic-nucleotide 2'-phosphodiesterase / 3'-nucleotidase: HFZ77_13345, HFZ77_13480; 5'/3'-nucleotidase: surE.
Cyanate <=> Carbamate. Cyanate + H+ + HCO3- <=> CO2 + Carbamate (R03546, EC 4.2.1.104). Catalysed by cyanate lyase: cynS (HFZ77_18225).
Carbamate <=> Carbamoyl phosphate. ATP + Carbamate <=> ADP + Carbamoyl phosphate (R01395, EC 6.3.5.5). Catalysed by carbamoyl-phosphate synthase large subunit: carB; carbamoyl-phosphate synthase small subunit: carA.
L-Selenocysteine <=> L-Alanine + Hydrogen selenide. L-Selenocysteine + Reduced acceptor <=> Hydrogen selenide + L-Alanine + Acceptor (R03599, EC 4.4.1.16). Catalysed by cysteine desulfurase / selenocysteine lyase: HFZ77_02595.
Hydrogen selenide <=> Selenophosphoric acid. ATP + Hydrogen selenide + H2O <=> AMP + Selenophosphoric acid + Orthophosphate (R03595, EC 2.7.9.3). Catalysed by selenide, water dikinase: selD (HFZ77_18775).
Phylloquinone <=> Phylloquinol. Phylloquinone + NADH + H+ <=> Phylloquinol + NAD+ (R03816, EC 1.6.5.2). Catalysed by NAD(P)H dehydrogenase (quinone): HFZ77_13405, wrbA; NAD(P)H dehydrogenase (quinone): HFZ77_16600.
Glutaminyl-tRNA <=> L-Glutamyl-tRNA(Gln). Glutaminyl-tRNA + L-Glutamate + Orthophosphate + ADP <=> L-Glutamyl-tRNA(Gln) + L-Glutamine + ATP + H2O (R03905, EC 6.3.5.7). Catalysed by aspartyl-tRNA(Asn)/glutamyl-tRNA(Gln) amidotransferase subunit A: gatA (HFZ77_07150), HFZ77_10600; aspartyl-tRNA(Asn)/glutamyl-tRNA(Gln) amidotransferase subunit B: gatB (HFZ77_04995); aspartyl-tRNA(Asn)/glutamyl-tRNA(Gln) amidotransferase subunit C: gatC (HFZ77_07155).
2',3'-Cyclic CMP <=> 3'-CMP. 2',3'-Cyclic CMP + H2O <=> 3'-CMP (R03929, EC 3.1.4.16). Catalysed by 2',3'-cyclic-nucleotide 2'-phosphodiesterase / 3'-nucleotidase: HFZ77_13345, HFZ77_13480; 2',3'-cyclic-nucleotide 2'-phosphodiesterase: HFZ77_07050.
3'-CMP <=> Cytidine. 3'-CMP + H2O <=> Cytidine + Orthophosphate (R02370, EC 3.1.3.6). Catalysed by 2',3'-cyclic-nucleotide 2'-phosphodiesterase / 3'-nucleotidase: HFZ77_13345, HFZ77_13480; 5'/3'-nucleotidase: surE.
3-Hydroxyisovaleryl-CoA <=> 3-Methylcrotonyl-CoA. 3-Hydroxyisovaleryl-CoA <=> 3-Methylcrotonyl-CoA + H2O (R04137, EC 4.2.1.17). Catalysed by 3-hydroxyacyl-CoA dehydrogenase / enoyl-CoA hydratase / 3-hydroxybutyryl-CoA epimerase: HFZ77_06650, HFZ77_17045.
(2S,3S)-3-Hydroxy-2-methylbutanoyl-CoA <=> 2-Methylacetoacetyl-CoA. (2S,3S)-3-Hydroxy-2-methylbutanoyl-CoA + NAD+ <=> 2-Methylacetoacetyl-CoA + NADH + H+ (R04203, EC 1.1.1.35). Catalysed by 3-hydroxyacyl-CoA dehydrogenase / enoyl-CoA hydratase / 3-hydroxybutyryl-CoA epimerase: HFZ77_06650, HFZ77_17045.
(2S,3S)-3-Hydroxy-2-methylbutanoyl-CoA <=> 2-Methylbut-2-enoyl-CoA. (2S,3S)-3-Hydroxy-2-methylbutanoyl-CoA <=> 2-Methylbut-2-enoyl-CoA + H2O (R04204, EC 4.2.1.17). Catalysed by 3-hydroxyacyl-CoA dehydrogenase / enoyl-CoA hydratase / 3-hydroxybutyryl-CoA epimerase: HFZ77_06650, HFZ77_17045.
2-Methylbut-2-enoyl-CoA <=> (S)-2-Methylbutanoyl-CoA. (S)-2-Methylbutanoyl-CoA + Acceptor <=> 2-Methylbut-2-enoyl-CoA + Reduced acceptor (R03172, EC 1.3.8.7). Catalysed by acyl-CoA dehydrogenase: HFZ77_03600, HFZ77_08105, HFZ77_15565.
2-Hydroxy-2-hydropyrone-4,6-dicarboxylate <=> 2-Pyrone-4,6-dicarboxylate. 2-Hydroxy-2-hydropyrone-4,6-dicarboxylate + NAD+ <=> 2-Pyrone-4,6-dicarboxylate + NADH + H+ (R04278, EC 1.1.1.312). Catalysed by 2-hydroxy-4-carboxymuconate semialdehyde hemiacetal dehydrogenase: HFZ77_17810.
2-Pyrone-4,6-dicarboxylate <=> (1E)-4-Oxobut-1-ene-1,2,4-tricarboxylate. 2-Pyrone-4,6-dicarboxylate + H2O <=> (1E)-4-Oxobut-1-ene-1,2,4-tricarboxylate (R04277, EC 3.1.1.57). Catalysed by 2-pyrone-4,6-dicarboxylate lactonase: HFZ77_17800.
(1E)-4-Oxobut-1-ene-1,2,4-tricarboxylate <=> (1E,3E)-4-Hydroxybuta-1,3-diene-1,2,4-tricarboxylate (R07839, EC 5.3.2.8). Catalysed by 4-oxalomesaconate tautomerase: HFZ77_06450.
2-Hydroxy-2-hydropyrone-4,6-dicarboxylate <=> 2-Pyrone-4,6-dicarboxylate. 2-Hydroxy-2-hydropyrone-4,6-dicarboxylate + NADP+ <=> 2-Pyrone-4,6-dicarboxylate + NADPH + H+ (R04279, EC 1.1.1.312). Catalysed by 2-hydroxy-4-carboxymuconate semialdehyde hemiacetal dehydrogenase: HFZ77_17810.
4-Carboxy-4-hydroxy-2-oxoadipate <=> (1E)-4-Oxobut-1-ene-1,2,4-tricarboxylate. 4-Carboxy-4-hydroxy-2-oxoadipate <=> (1E)-4-Oxobut-1-ene-1,2,4-tricarboxylate + H2O (R04478, EC 4.2.1.83). Catalysed by 4-oxalomesaconate hydratase: HFZ77_06460.
3-(3-Hydroxyphenyl)propanoic acid <=> 3-(2,3-Dihydroxyphenyl)propanoate. 3-(3-Hydroxyphenyl)propanoic acid + Oxygen + NADH + H+ <=> 3-(2,3-Dihydroxyphenyl)propanoate + H2O + NAD+ (R06786, EC 1.14.13.127). Catalysed by 3-(3-hydroxy-phenyl)propionate hydroxylase: HFZ77_07695, HFZ77_08915.
Phenylpropanoate <=> cis-3-(Carboxy-ethyl)-3,5-cyclo-hexadiene-1,2-diol. Phenylpropanoate + Oxygen + NADH + H+ <=> cis-3-(Carboxy-ethyl)-3,5-cyclo-hexadiene-1,2-diol + NAD+ (R06782, EC 1.14.12.19). Catalysed by 3-phenylpropionate/trans-cinnamate dioxygenase ferredoxin reductase component: HFZ77_10040, HFZ77_18230.
5-Hydroxyindoleacetaldehyde <=> 5-Hydroxyindoleacetate. 5-Hydroxyindoleacetaldehyde + NAD+ + H2O <=> 5-Hydroxyindoleacetate + H+ + NADH (R04903, EC 1.2.1.3). Catalysed by aldehyde dehydrogenase (NAD+): HFZ77_09760, HFZ77_10370, HFZ77_10515.
5-Hydroxykynurenamine <=> 5-Hydroxykynurenine. 5-Hydroxykynurenamine + CO2 <=> 5-Hydroxykynurenine (R04909, EC 4.1.1.28). Catalysed by aromatic-L-amino-acid/L-tryptophan decarboxylase: HFZ77_08905.
L-Selenocystathionine <=> Selenohomocysteine. L-Selenocystathionine + H2O <=> Selenohomocysteine + Ammonia + Pyruvate (R04941, EC 4.4.1.13). Catalysed by cysteine-S-conjugate beta-lyase: HFZ77_13665.
Selenohomocysteine <=> L-Selenomethionine. Selenohomocysteine + 5-Methyltetrahydropteroyltri-L-glutamate <=> L-Selenomethionine + Tetrahydropteroyltri-L-glutamate (R09365, EC 2.1.1.13). Catalysed by 5-methyltetrahydrofolate--homocysteine methyltransferase: bmt, metH, HFZ77_01615.
L-Selenomethionine <=> Methaneselenol. L-Selenomethionine + H2O <=> Methaneselenol + Ammonia + 2-Oxobutanoate (R04770, EC 4.4.1.11). Catalysed by methionine-gamma-lyase: HFZ77_05790.
L-Selenomethionine <=> Selenomethionyl-tRNA(Met). ATP + L-Selenomethionine + tRNA(Met) <=> AMP + Diphosphate + Selenomethionyl-tRNA(Met) (R04773, EC 6.1.1.10). Catalysed by methionyl-tRNA synthetase: HFZ77_05725.
2',3'-Cyclic GMP <=> Guanosine 3'-phosphate. 2',3'-Cyclic GMP + H2O <=> Guanosine 3'-phosphate (R05135, EC 3.1.4.16). Catalysed by 2',3'-cyclic-nucleotide 2'-phosphodiesterase / 3'-nucleotidase: HFZ77_13345, HFZ77_13480; 2',3'-cyclic-nucleotide 2'-phosphodiesterase: HFZ77_07050.
Guanosine 3'-phosphate <=> Guanosine. Guanosine 3'-phosphate + H2O <=> Guanosine + Orthophosphate (R02148, EC 3.1.3.6). Catalysed by 2',3'-cyclic-nucleotide 2'-phosphodiesterase / 3'-nucleotidase: HFZ77_13345, HFZ77_13480; 5'/3'-nucleotidase: surE.
trans-3-Chloroacrylic acid <=> trans-3-Chloroallyl aldehyde. trans-3-Chloroallyl aldehyde + H2O <=> trans-3-Chloroacrylic acid + 2 H+ (R05237, EC 1.2.1.3). Catalysed by aldehyde dehydrogenase (NAD+): HFZ77_09760, HFZ77_10370, HFZ77_10515.
trans-3-Chloroallyl aldehyde <=> trans-3-Chloro-2-propene-1-ol. trans-3-Chloro-2-propene-1-ol + NAD+ <=> trans-3-Chloroallyl aldehyde + NADH + H+ (R05233, EC 1.1.1.1). Catalysed by S-(hydroxymethyl)glutathione dehydrogenase / alcohol dehydrogenase: HFZ77_07750, HFZ77_09510.
cis-3-Chloroacrylic acid <=> cis-3-Chloroallyl aldehyde. cis-3-Chloroallyl aldehyde + H2O <=> cis-3-Chloroacrylic acid + 2 H+ (R05238, EC 1.2.1.3). Catalysed by aldehyde dehydrogenase (NAD+): HFZ77_09760, HFZ77_10370, HFZ77_10515.
cis-3-Chloroallyl aldehyde <=> cis-3-Chloro-2-propene-1-ol. cis-3-Chloro-2-propene-1-ol + NAD+ <=> cis-3-Chloroallyl aldehyde + NADH + H+ (R05234, EC 1.1.1.1). Catalysed by S-(hydroxymethyl)glutathione dehydrogenase / alcohol dehydrogenase: HFZ77_07750, HFZ77_09510.
Chloroacetic acid <=> Chloroacetaldehyde. Chloroacetaldehyde + NAD+ + H2O <=> Chloroacetic acid + NADH + H+ (R05286, EC 1.2.1.3). Catalysed by aldehyde dehydrogenase (NAD+): HFZ77_09760, HFZ77_10370, HFZ77_10515.
Chloroacetic acid <=> Glycolate. Chloroacetic acid + H2O <=> Glycolate + Hydrochloric acid (R05287, EC 3.8.1.2). Catalysed by 2-haloacid dehalogenase: HFZ77_08060.
Cobalt-precorrin 3 <=> Cobalt-precorrin 4. Cobalt-precorrin 3 + S-Adenosyl-L-methionine <=> Cobalt-precorrin 4 + S-Adenosyl-L-homocysteine (R05809, EC 2.1.1.131). Catalysed by cobalt-precorrin 5A hydrolase / cobalt-factor III methyltransferase / precorrin-3B C17-methyltransferase: cobJ.
L-Allothreonine <=> Glycine. L-Allothreonine <=> Glycine + Acetaldehyde (R06171, EC 4.1.2.48). Catalysed by threonine aldolase: HFZ77_13215.
(S)-2-Aminobutanoate <=> 2-Oxobutanoate. (S)-2-Aminobutanoate + 2-Oxoglutarate <=> 2-Oxobutanoate + L-Glutamate (R10991, EC 2.6.1.42). Catalysed by branched-chain amino acid aminotransferase: HFZ77_06160, HFZ77_08675, HFZ77_11060, HFZ77_17370.
(S)-2-Aminobutanoate <=> gamma-L-Glutamyl-L-2-aminobutyrate. ATP + L-Glutamate + (S)-2-Aminobutanoate <=> ADP + Orthophosphate + gamma-L-Glutamyl-L-2-aminobutyrate (R10993, EC 6.3.2.2). Catalysed by glutamate---cysteine ligase: HFZ77_15905.
gamma-L-Glutamyl-L-2-aminobutyrate <=> Ophthalmate. ATP + gamma-L-Glutamyl-L-2-aminobutyrate + Glycine <=> ADP + Orthophosphate + Ophthalmate (R10994, EC 6.3.2.3). Catalysed by glutathione synthase: gshB.
H. pylori KDO2-lipid IVA <=> Stearoyl-KDO2-lipid IVA. Octadecanoyl-[acyl-carrier protein] + H. pylori KDO2-lipid IVA <=> Stearoyl-KDO2-lipid IVA + Acyl-carrier protein (R12193, EC 2.3.1.-). Catalysed by Kdo2-lipid IVA lauroyltransferase/acyltransferase: HFZ77_01525.
Acyl-[acyl-carrier protein] <=> Acyl phosphate. Acyl-[acyl-carrier protein] + Orthophosphate <=> Acyl phosphate + Acyl-carrier protein (R12240, EC 2.3.1.274). Catalysed by phosphate acyltransferase: plsX (HFZ77_03680).
(2R)-2-Hydroxy-4-(methylsulfanyl)butanoate <=> (2R)-4-(Dimethylsulfaniumyl)-2-hydroxybutanoate. S-Adenosyl-L-methionine + (2R)-2-Hydroxy-4-(methylsulfanyl)butanoate <=> S-Adenosyl-L-homocysteine + (2R)-4-(Dimethylsulfaniumyl)-2-hydroxybutanoate (R12666, EC 2.1.1.373). Catalysed by 2-hydroxy-4-(methylsulfanyl)butanoate S-methyltransferase: HFZ77_02600.
Acyl-[acyl-carrier protein] + Malonyl-[acyl-carrier protein] <=> 3-Oxoacyl-[acyl-carrier protein] + CO2 + Acyl-carrier protein (R02768, EC 2.3.1.179, 2.3.1.41). Catalysed by 3-oxoacyl-[acyl-carrier-protein] synthase I: fabB; 3-oxoacyl-[acyl-carrier-protein] synthase II: fabF.

Other genes on the map:
ccoN (HFZ77_14785): cytochrome-c oxidase, cbb3-type subunit I [K00404; EC 7.1.1.9]
ccoO (HFZ77_14790): cytochrome-c oxidase, cbb3-type subunit II [K00405]
ccoP (HFZ77_14800): cytochrome-c oxidase, cbb3-type subunit III [K00406]
HFZ77_14795: CcoQ/FixQ family Cbb3-type cytochrome c oxidase assembly chaperone [K00407]
petA (HFZ77_10620): ubiquinol-cytochrome c reductase iron-sulfur subunit [K00411; EC 7.1.1.8]
HFZ77_10615: cytochrome b [K00412]
HFZ77_10610: cytochrome c1 [K00413]
cydX (HFZ77_13040): cytochrome bd-I oxidase subunit CydX [K00424; EC 7.1.1.7]
HFZ77_14720: F0F1 ATP synthase subunit B' [K02109]
HFZ77_13175: F0F1 ATP synthase subunit alpha [K02111; EC 7.1.2.2, 7.2.2.1]
atpD (HFZ77_13185): F0F1 ATP synthase subunit beta [K02112; EC 7.1.2.2, 7.2.2.1]
HFZ77_13170: F0F1 ATP synthase subunit delta [K02113]
HFZ77_13190: F0F1 ATP synthase subunit epsilon [K02114]
HFZ77_13180: F0F1 ATP synthase subunit gamma [K02115]
HFZ77_07330: cytochrome c oxidase assembly protein [K02258]
ctaD (HFZ77_18365): cytochrome c oxidase subunit I [K02274; EC 7.1.1.9]
coxB (HFZ77_07345): cytochrome c oxidase subunit II [K02275; EC 7.1.1.9]
HFZ77_07325: cytochrome c oxidase subunit 3 [K02276; EC 7.1.1.9]
HFZ77_18320: penicillin-binding protein 2 [K03587; EC 3.4.16.4]
mtgA (HFZ77_11160): monofunctional biosynthetic peptidoglycan transglycosylase [K03814; EC 2.4.99.28]
HFZ77_03930: penicillin-binding protein 1A [K05366; EC 2.4.99.28, 3.4.16.4]
pbpC (HFZ77_12545): penicillin-binding protein 1C [K05367; EC 2.4.99.28]
mrdA (HFZ77_08530): penicillin-binding protein 2 [K05515; EC 3.4.16.4]
HFZ77_14835: D-alanyl-D-alanine carboxypeptidase [K07258; EC 3.4.16.4]
HFZ77_18525: D-alanyl-D-alanine carboxypeptidase [K07258; EC 3.4.16.4]
dacB (HFZ77_16255): D-alanyl-D-alanine carboxypeptidase/D-alanyl-D-alanine-endopeptidase [K07259; EC 3.4.16.4, 3.4.21.-]
HFZ77_14735: cytochrome c family protein [K08738]
HFZ77_18370: c-type cytochrome [K08738]

Name of this pathway: Metabolic pathways - Thalassovita gelatinovora
KEGG pathway tgl01100

Modules complete in this genome:
Valine/isoleucine biosynthesis, pyruvate => valine / 2-oxobutanoate => isoleucine (M00019)
Serine biosynthesis, glycerate-3P => serine (M00020)
Cysteine biosynthesis, serine => cysteine (M00021)
Shikimate pathway, phosphoenolpyruvate + erythrose-4P => chorismate (M00022)
Tryptophan biosynthesis, chorismate => tryptophan (M00023)
Ornithine biosynthesis, glutamate => ornithine (M00028)
Pyrimidine degradation, uracil => beta-alanine, thymine => 3-aminoisobutanoate (M00046)
De novo purine biosynthesis, PRPP + glutamine => IMP (M00048)
Adenine ribonucleotide biosynthesis, IMP => ADP,ATP (M00049)
Guanine ribonucleotide biosynthesis, IMP => GDP,GTP (M00050)
Pyrimidine ribonucleotide biosynthesis, UMP => UDP/UTP,CDP/CTP (M00052)
Cytochrome c oxidase, cbb3-type (M00156)
Polyamine biosynthesis, arginine => ornithine => putrescine (M00134)
Ectoine biosynthesis, aspartate => ectoine (M00033)
beta-Oxidation, acyl-CoA synthesis (M00086)
C1-unit interconversion, prokaryotes (M00140)
Cytochrome bd ubiquinol oxidase (M00153)
NADH:quinone oxidoreductase, prokaryotes (M00144)
Succinate dehydrogenase, prokaryotes (M00149)
Citrate cycle, first carbon oxidation, oxaloacetate => 2-oxoglutarate (M00010)
Citrate cycle, second carbon oxidation, 2-oxoglutarate => oxaloacetate (M00011)
Glycolysis, core module involving three-carbon compounds (M00002)
Gluconeogenesis, oxaloacetate => fructose-6P (M00003)
PRPP biosynthesis, ribose-5P => PRPP (M00005)
Glycolysis (Embden-Meyerhof pathway), glucose => pyruvate (M00001)
NAD biosynthesis, aspartate => quinolinate => NAD (M00115)
Glutathione biosynthesis, glutamate => glutathione (M00118)
Pentose phosphate pathway, non-oxidative phase, fructose-6P => ribose-5P (M00007)
Entner-Doudoroff pathway, glucose-6P => glyceraldehyde-3P + pyruvate (M00008)
Citrate cycle (TCA cycle, Krebs cycle) (M00009)
Proline biosynthesis, glutamate => proline (M00015)
Lysine biosynthesis, succinyl-DAP pathway, aspartate => lysine (M00016)
Coenzyme A biosynthesis, pantothenate => CoA (M00120)
Ethylmalonyl pathway (M00373)
Cobalamin biosynthesis, cobyrinate a,c-diamide => cobalamin (M00122)
Propanoyl-CoA metabolism, propanoyl-CoA => succinyl-CoA (M00741)
Cytochrome bc1 complex respiratory unit (M00151)
Cytochrome c oxidase, prokaryotes (M00155)
UDP-Glc biosynthesis, Glc => UDP-Glc (M00549)
Betaine biosynthesis, choline => betaine (M00555)
Glycine cleavage system (M00621)
Assimilatory nitrate reduction, nitrate => ammonia (M00531)
Sulfur oxidation, SOX system, thiosulfate => sulfate (M00595)
Isoleucine biosynthesis, threonine => 2-oxobutanoate => isoleucine (M00570)
F-type ATPase, prokaryotes and chloroplasts (M00157)
Leucine biosynthesis, 2-oxoisovalerate => 2-oxoisocaproate (M00432)
Fatty acid biosynthesis, initiation (M00082)
Fatty acid biosynthesis, elongation (M00083)
Pyruvate oxidation, pyruvate => acetyl-CoA (M00307)
beta-Oxidation (M00087)
Phosphatidylcholine (PC) biosynthesis, PE => PC (M00091)
Reductive pentose phosphate cycle (Calvin cycle) (M00165)
CAM (Crassulacean acid metabolism), light (M00169)
Arginine biosynthesis, ornithine => arginine (M00844)
dTDP-L-Rha biosynthesis, Glc-1P => dTDP-L-Rha (M00793)
Lipoic acid biosynthesis, plants and bacteria, octanoyl-ACP => dihydrolipoyl-E2/H (M00881)
Molybdenum cofactor biosynthesis, GTP => molybdenum cofactor (M00880)
Proline degradation, proline => glutamate (M00970)
Guanine ribonucleotide degradation, GMP => Urate (M00959)
UDP-GlcNAc biosynthesis, prokaryotes, Fru-6P => UDP-GlcNAc (M00909)
Adenine ribonucleotide degradation, AMP => Urate (M00958)
UDP-MurNAc biosynthesis, Fru-6P => UDP-MurNAc (M00995)
GDP-L-Fuc biosynthesis, GDP-Man => GDP-L-Fuc (M01016)
UDP-Xyl/L-Ara biosynthesis, UDP-Glc => UDP-Xyl => UDP-L-Ala (M00997)
GDP-Man biosynthesis, Fru-6P => GDP-Man (M01000)
